Mada85 (Talon-Jost/SynCom): aerobic respiration II (cytochrome c) (yeast)
Organism: an organism or community that the file does not name
12 reactions and 10 genes.

- 2 Cytochrome c3+ [extracellular space] + Ubiquinol-8 [extracellular space] => 2 H+ [cytosol] + 2 Cytochrome c2+ [extracellular space] + Ubiquinone-8 [extracellular space]. ubiquinol---cytochrome-c reductase (EC 7.1.1.8, 1.10.2.2), encoded by gnl_DSMZ_unitig_0_quiver_consensus_1377108_1375531.
- 4 H+ + O2 + 4 Cytochrome c2+ => 2 H2O + 4 Cytochrome c3+ in the cytosol. Ferrocytochrome-c:oxygen oxidoreductase (EC 1.9.3.1), encoded by gnl_DSMZ_unitig_0_quiver_consensus_1369410_1370147 and gnl_DSMZ_unitig_0_quiver_consensus_1370213_1371853 and gnl_DSMZ_unitig_0_quiver_consensus_1379864_1379214.
- 2 Cytochrome c3+ + QH2 => 2 H+ + 2 Cytochrome c2+ + Q in the cytosol. Ubiquinol:ferricytochrome-c oxidoreductase (EC 7.1.1.8, 1.10.2.2), encoded by gnl_DSMZ_unitig_0_quiver_consensus_1377108_1375531.
- H+ [cytosol] + 2 Cytochrome c3+ [cytosol] + mql7 [cytosol] <=> 2 Cytochrome c2+ [cytosol] + 3 H+ [extracellular space] + Menaquinone 7 [cytosol]. cytochrome-c reductase (menaquinol 7: 3 protons) (EC 7.1.1.8, 1.10.2.2), encoded by gnl_DSMZ_unitig_0_quiver_consensus_1377108_1375531.
- H+ + NADH + Q => NAD + QH2 in the cytosol. NADH:ubiquinone oxidoreductase (EC 7.1.1.2, 1.6.5.3), encoded by (gnl_DSMZ_unitig_0_quiver_consensus_460468_461709 and gnl_DSMZ_unitig_0_quiver_consensus_464285_465196 and gnl_DSMZ_unitig_0_quiver_consensus_469077_470651) or gnl_DSMZ_unitig_0_quiver_consensus_3115298_3113712.
- 2 Cytochrome c3+ [cytosol] + Ubiquinol-8 [cytosol] => 2 Cytochrome c2+ [cytosol] + 2 H+ [extracellular space] + Ubiquinone-8 [cytosol]. cytochrome-c reductase (ubiquinol8: 4 protons translocated) (EC 7.1.1.8, 1.10.2.2), encoded by gnl_DSMZ_unitig_0_quiver_consensus_1377108_1375531.
- Fumarate + Menaquinol 8 => Succinate + Menaquinone 8 in the cytosol. fumarate reductase (EC 1.3.5.1), encoded by gnl_DSMZ_unitig_0_quiver_consensus_2627050_2626478 and gnl_DSMZ_unitig_0_quiver_consensus_2628999_2627053.
- Succinate + Ubiquinone-8 => Fumarate + Ubiquinol-8 in the cytosol. fumarate reductase complex (i.e. FRD, involved in anaerobic respiration, repressed in aerobic respiration) (EC 1.3.5.1), encoded by gnl_DSMZ_unitig_0_quiver_consensus_2628999_2627053.
- Fumarate + 2-Demethylmenaquinol 8 => Succinate + 2-Demethylmenaquinone 8 in the cytosol. fumarate reductase (EC 1.3.5.1), encoded by gnl_DSMZ_unitig_0_quiver_consensus_2627050_2626478 and gnl_DSMZ_unitig_0_quiver_consensus_2628999_2627053.
- Succinate + Ubiquinone-6 => Fumarate + Ubiquinol-6 in the cytosol. Succinic dehydrogenase (EC 1.3.5.1), encoded by gnl_DSMZ_unitig_0_quiver_consensus_2628999_2627053.
- Fumarate [cytosol] + mql7 [extracellular space] <=> Succinate [cytosol] + Menaquinone 7 [extracellular space]. succinate dehydrogenase (menaquinol 7:0 proton) (EC 1.3.5.1), encoded by gnl_DSMZ_unitig_0_quiver_consensus_2627050_2626478 and gnl_DSMZ_unitig_0_quiver_consensus_2628999_2627053.
- Fumarate [cytosol] + methymenaquinol 7 [extracellular space] => Succinate [cytosol] + methylmenaquinone 7 [extracellular space]. succinate dehydrogenase (methylmenaquinol 7: 0proton) (EC 1.3.5.1), encoded by gnl_DSMZ_unitig_0_quiver_consensus_2627050_2626478 and gnl_DSMZ_unitig_0_quiver_consensus_2628999_2627053.

Genes: gnl_DSMZ_unitig_0_quiver_consensus_1369410_1370147, gnl_DSMZ_unitig_0_quiver_consensus_1370213_1371853, gnl_DSMZ_unitig_0_quiver_consensus_1379864_1379214, gnl_DSMZ_unitig_0_quiver_consensus_1377108_1375531, gnl_DSMZ_unitig_0_quiver_consensus_460468_461709, gnl_DSMZ_unitig_0_quiver_consensus_464285_465196, gnl_DSMZ_unitig_0_quiver_consensus_469077_470651, gnl_DSMZ_unitig_0_quiver_consensus_3115298_3113712, gnl_DSMZ_unitig_0_quiver_consensus_2627050_2626478, gnl_DSMZ_unitig_0_quiver_consensus_2628999_2627053